One subsystem of KBase model GCF_000758685.1, a genome-scale metabolic model of Paenibacillus stellifer: 42 reactions and 86 genes.
The model file names no subsystems; reactions are grouped by the subsystem or pathway that their identifiers have in BiGG, VMH, KEGG or MetaCyc, so a group may be only a fragment of its pathway.

1. Cob(1)alamin transport via ABC system, EC 3.6.3.33
   H2O [cytosol] + ATP [cytosol] + Cbl [extracellular space] → ADP [cytosol] + Phosphate [cytosol] + H+ [cytosol] + Cbl [cytosol]
   Genes: PSTEL_RS23555 and PSTEL_RS23520

2. D-glucosamine transport via PEP:Pyr PTS
   Phosphoenolpyruvate [cytosol] + GLUM [extracellular space] ⇌ Pyruvate [cytosol] + D-Glucosamine phosphate [cytosol]
   Genes: PSTEL_RS11650 and PSTEL_RS08465 and PSTEL_RS08470

3. D-fructose transport via PEP:Pyr PTS
   Phosphoenolpyruvate [cytosol] + D-Fructose [extracellular space] ⇌ Pyruvate [cytosol] + D-fructose-1-phosphate [cytosol]
   Genes: PSTEL_RS06325 and PSTEL_RS11650 and PSTEL_RS08465 and PSTEL_RS08470

4. mannitol transport via PEP:Pyr PTS
   Phosphoenolpyruvate [cytosol] + D-Mannitol [extracellular space] ⇌ Pyruvate [cytosol] + D-mannitol-1-phosphate [cytosol]
   Genes: PSTEL_RS11650 and PSTEL_RS08465 and PSTEL_RS08470

5. maltose transport via PEP:Pyr PTS
   Phosphoenolpyruvate [cytosol] + Maltose [extracellular space] ⇌ Pyruvate [cytosol] + maltose-6-phosphate [cytosol]
   Genes: PSTEL_RS11650 and PSTEL_RS08465 and PSTEL_RS08470

6. sucrose transport via PEP:Pyr PTS
   Phosphoenolpyruvate [cytosol] + Sucrose [extracellular space] ⇌ Pyruvate [cytosol] + 6-Phosphosucrose [cytosol]
   Genes: PSTEL_RS16025 and PSTEL_RS11650 and PSTEL_RS08465 and PSTEL_RS08470

7. Galactitol transport via PEP:Pyr PTS
   Phosphoenolpyruvate [cytosol] + Dulcose [extracellular space] ⇌ Pyruvate [cytosol] + Galactitol 1-phosphate [cytosol]
   Genes: PSTEL_RS11650 and PSTEL_RS08465 and PSTEL_RS08470

8. N-Acetyl-D-glucosamine transport via PEP:Pyr PTS
   Phosphoenolpyruvate [cytosol] + N-Acetyl-D-glucosamine [extracellular space] ⇌ Pyruvate [cytosol] + N-Acetyl-D-glucosamine 6-phosphate [cytosol]
   Genes: PSTEL_RS11645 and PSTEL_RS11650 and PSTEL_RS08465 and PSTEL_RS08470

9. arbutin transport via PEP:Pyr PTS
   Phosphoenolpyruvate [cytosol] + Ursin [extracellular space] ⇌ Pyruvate [cytosol] + Arbutin-6P [cytosol]
   Genes: PSTEL_RS11650 and PSTEL_RS08465 and PSTEL_RS08470

10. D-sorbitol transport via PEP:Pyr PTS
   Phosphoenolpyruvate [cytosol] + Sorbitol [extracellular space] ⇌ Pyruvate [cytosol] + Sorbitol 6-phosphate [cytosol]
   Genes: PSTEL_RS11650 and PSTEL_RS08465 and PSTEL_RS08470

11. D-mannose transport via PEP:Pyr PTS
   Phosphoenolpyruvate [cytosol] + D-Mannose [extracellular space] ⇌ Pyruvate [cytosol] + D-mannose-6-phosphate [cytosol]
   Genes: PSTEL_RS11650 and PSTEL_RS08465 and PSTEL_RS08470

12. D-glucose transport via PEP:Pyr PTS
   D-Glucose [extracellular space] + Phosphoenolpyruvate [cytosol] ⇌ Pyruvate [cytosol] + D-glucose-6-phosphate [cytosol]
   Genes: PSTEL_RS08460 or (PSTEL_RS08460 and PSTEL_RS11650 and PSTEL_RS08465 and PSTEL_RS08470)

13. trehalose transport via PEP:Pyr PTS
   Phosphoenolpyruvate [cytosol] + TRHL [extracellular space] ⇌ Pyruvate [cytosol] + Trehalose 6-phosphate [cytosol]
   Genes: PSTEL_RS11650 and PSTEL_RS08465 and PSTEL_RS08470

14. ATP phosphohydrolase (glycerol-3-phosphate-importing), EC 3.6.3.20, 7.6.2.j
   H2O [cytosol] + ATP [cytosol] + Glycerol-3-phosphate [extracellular space] → ADP [cytosol] + Phosphate [cytosol] + H+ [cytosol] + Glycerol-3-phosphate [cytosol]
   Genes: (PSTEL_RS13695 and PSTEL_RS09985) or PSTEL_RS09980 or PSTEL_RS09975

15. nonpolar-amino-acid-transporting ATPase, EC 3.6.3.22
   H2O [cytosol] + ATP [cytosol] + L-Leucine [extracellular space] → ADP [cytosol] + Phosphate [cytosol] + H+ [cytosol] + L-Leucine [cytosol]
   Genes: PSTEL_RS06485 or PSTEL_RS06490 or PSTEL_RS06475 or PSTEL_RS06480 or PSTEL_RS06470

16. L-arabinose transport via proton symport
   H+ [extracellular space] + L-Arabinose [extracellular space] ⇌ H+ [cytosol] + L-Arabinose [cytosol]
   Genes: PSTEL_RS11360

17. nonpolar-amino-acid-transporting ATPase, EC 3.6.3.22
   H2O [cytosol] + ATP [cytosol] + L-Methionine [extracellular space] → ADP [cytosol] + Phosphate [cytosol] + L-Methionine [cytosol] + H+ [cytosol]
   Genes: PSTEL_RS24730 and PSTEL_RS08710 and PSTEL_RS06785 and PSTEL_RS24725 and PSTEL_RS16085 and PSTEL_RS16095 and PSTEL_RS21490 and PSTEL_RS21485 and PSTEL_RS06800 and PSTEL_RS08700

18. ATP phosphohydrolase (polar-amino-acid-importing), EC 3.6.3.21
   H2O [cytosol] + ATP [cytosol] + L-Histidine [extracellular space] → ADP [cytosol] + Phosphate [cytosol] + H+ [cytosol] + L-Histidine [cytosol]
   Genes: PSTEL_RS02035

19. ethanesulfonate transport via ABC system
   H2O [cytosol] + ATP [cytosol] + ethanesulfonate [extracellular space] → ADP [cytosol] + Phosphate [cytosol] + H+ [cytosol] + ethanesulfonate [cytosol]
   Genes: PSTEL_RS16370 and PSTEL_RS22505 and PSTEL_RS15280 and PSTEL_RS15275 and PSTEL_RS06360 and PSTEL_RS08445 and PSTEL_RS16365 and PSTEL_RS22500 and PSTEL_RS01850 and PSTEL_RS08440 and PSTEL_RS22480 and PSTEL_RS22510

20. ATP phosphohydrolase (taurine-importing), EC 3.6.3.36, 3.A.1.17.-
   H2O [cytosol] + ATP [cytosol] + Taurine [extracellular space] → ADP [cytosol] + Phosphate [cytosol] + H+ [cytosol] + Taurine [cytosol]
   Genes: (PSTEL_RS16370 and PSTEL_RS22505 and PSTEL_RS15280 and PSTEL_RS06360 and PSTEL_RS15275 and PSTEL_RS08445 and PSTEL_RS16365 and PSTEL_RS22500 and PSTEL_RS22480 and PSTEL_RS01850 and PSTEL_RS08440 and PSTEL_RS22510) or (PSTEL_RS08435 and PSTEL_RS15285) or PSTEL_RS06345

21. spermidine transport via ABC system, EC 3.6.3.31
   H2O [cytosol] + ATP [cytosol] + Spermidine [extracellular space] → ADP [cytosol] + Phosphate [cytosol] + H+ [cytosol] + Spermidine [cytosol]
   Genes: PSTEL_RS24955 and PSTEL_RS24950 and PSTEL_RS24945 and PSTEL_RS24960

22. D-xylose transport in via proton symport
   H+ [extracellular space] + Xylose [extracellular space] ⇌ H+ [cytosol] + Xylose [cytosol]
   Genes: PSTEL_RS11360

23. D-methionine transport via ABC system, EC 7.4.2.j
   H2O [cytosol] + ATP [cytosol] + D-Methionine [extracellular space] → ADP [cytosol] + Phosphate [cytosol] + H+ [cytosol] + D-Methionine [cytosol]
   Genes: PSTEL_RS24730 and PSTEL_RS08710 and PSTEL_RS06785 and PSTEL_RS24725 and PSTEL_RS16085 and PSTEL_RS16095 and PSTEL_RS21490 and PSTEL_RS21485 and PSTEL_RS06800 and PSTEL_RS08700

24. putrescine transport via ABC system, EC 3.6.3.31
   H2O [cytosol] + ATP [cytosol] + Putrescine [extracellular space] → ADP [cytosol] + Phosphate [cytosol] + H+ [cytosol] + Putrescine [cytosol]
   Genes: PSTEL_RS24955 and PSTEL_RS24950 and PSTEL_RS24945 and PSTEL_RS24960

25. L-arabinose transport via ABC system
   H2O [cytosol] + ATP [cytosol] + L-Arabinose [extracellular space] → ADP [cytosol] + Phosphate [cytosol] + H+ [cytosol] + L-Arabinose [cytosol]
   Genes: (PSTEL_RS20680 and PSTEL_RS07985 and PSTEL_RS20690 and PSTEL_RS05925 and PSTEL_RS03095 and PSTEL_RS22665 and PSTEL_RS25395 and PSTEL_RS12390 and PSTEL_RS23855 and PSTEL_RS20685 and PSTEL_RS08270 and PSTEL_RS22670 and PSTEL_RS05920 and PSTEL_RS05915 and PSTEL_RS22675 and PSTEL_RS23860 and PSTEL_RS25400) or PSTEL_RS01065 or PSTEL_RS07940

26. ATP phosphohydrolase (disaccharide-importing), EC 3.6.3.18
   H2O [cytosol] + ATP [cytosol] + Amylotriose [extracellular space] → ADP [cytosol] + Phosphate [cytosol] + H+ [cytosol] + Amylotriose [cytosol]
   Genes: PSTEL_RS17090 and PSTEL_RS22630 and PSTEL_RS19465 and PSTEL_RS08955 and PSTEL_RS08950 and PSTEL_RS08945 and PSTEL_RS19470 and PSTEL_RS08300 and PSTEL_RS23440 and PSTEL_RS19460

27. D-galactose transport in via proton symport
   H+ [extracellular space] + Galactose [extracellular space] ⇌ H+ [cytosol] + Galactose [cytosol]
   Genes: PSTEL_RS11360

28. Maltose-ABC transport, EC 3.6.3.18, 3.6.3.19, 3.A.1.1.-
   H2O [cytosol] + ATP [cytosol] + Maltose [extracellular space] → ADP [cytosol] + Phosphate [cytosol] + H+ [cytosol] + Maltose [cytosol]
   Genes: (PSTEL_RS20680 and PSTEL_RS07985 and PSTEL_RS20690 and PSTEL_RS05925 and PSTEL_RS03095 and PSTEL_RS22665 and PSTEL_RS25395 and PSTEL_RS23855 and PSTEL_RS12390 and PSTEL_RS20685 and PSTEL_RS08270 and PSTEL_RS22670 and PSTEL_RS05920 and PSTEL_RS05915 and PSTEL_RS22675 and PSTEL_RS23860 and PSTEL_RS25400) or PSTEL_RS01065 or (PSTEL_RS17090 and PSTEL_RS22630 and PSTEL_RS08955 and PSTEL_RS08950 and PSTEL_RS19465 and PSTEL_RS08945 and PSTEL_RS19470 and PSTEL_RS23440 and PSTEL_RS08300 and PSTEL_RS19460)

29. Isethionate transport via ABC system
   H2O [cytosol] + ATP [cytosol] + Isethionate [extracellular space] → ADP [cytosol] + Phosphate [cytosol] + H+ [cytosol] + Isethionate [cytosol]
   Genes: PSTEL_RS16370 and PSTEL_RS22505 and PSTEL_RS15280 and PSTEL_RS06360 and PSTEL_RS15275 and PSTEL_RS08445 and PSTEL_RS16365 and PSTEL_RS22500 and PSTEL_RS01850 and PSTEL_RS08440 and PSTEL_RS22480 and PSTEL_RS22510

30. butanesulfonate transport via ABC system
   H2O [cytosol] + ATP [cytosol] + butanesulfonate [extracellular space] → ADP [cytosol] + Phosphate [cytosol] + H+ [cytosol] + butanesulfonate [cytosol]
   Genes: PSTEL_RS16370 and PSTEL_RS22505 and PSTEL_RS15280 and PSTEL_RS15275 and PSTEL_RS06360 and PSTEL_RS08445 and PSTEL_RS16365 and PSTEL_RS22500 and PSTEL_RS01850 and PSTEL_RS08440 and PSTEL_RS22480 and PSTEL_RS22510

31. Glycine betaine transport via ABC system, EC 3.A.1.12.-
   H2O [cytosol] + ATP [cytosol] + BET [extracellular space] → ADP [cytosol] + Phosphate [cytosol] + H+ [cytosol] + BET [cytosol]
   Genes: (PSTEL_RS21695 and PSTEL_RS21685 and PSTEL_RS21690) or PSTEL_RS21695

32. formate transport in via proton symport
   Formate [extracellular space] + H+ [extracellular space] ⇌ Formate [cytosol] + H+ [cytosol]
   Genes: PSTEL_RS24505

33. manganese transport in via proton symport, EC 2.A.55.-.-
   Mn2+ [extracellular space] + H+ [extracellular space] → Mn2+ [cytosol] + H+ [cytosol]
   Genes: PSTEL_RS13055

34. monosaccharide-transporting ATPase, EC 3.6.3.17
   H2O [cytosol] + ATP [cytosol] + D-Ribose [extracellular space] → ADP [cytosol] + Phosphate [cytosol] + H+ [cytosol] + D-Ribose [cytosol]
   Genes: PSTEL_RS18050 and PSTEL_RS18055

35. Crotono-betaine ABC transport
   H2O [cytosol] + ATP [cytosol] + crotonobetaine [extracellular space] → ADP [cytosol] + Phosphate [cytosol] + H+ [cytosol] + crotonobetaine [cytosol]
   Genes: PSTEL_RS21695 and PSTEL_RS21685 and PSTEL_RS21690

36. sulfoacetate transport via ABC system
   H2O [cytosol] + ATP [cytosol] + Sulfoacetate [extracellular space] → ADP [cytosol] + Phosphate [cytosol] + H+ [cytosol] + Sulfoacetate [cytosol]
   Genes: PSTEL_RS16370 and PSTEL_RS22505 and PSTEL_RS15280 and PSTEL_RS15275 and PSTEL_RS06360 and PSTEL_RS08445 and PSTEL_RS16365 and PSTEL_RS22500 and PSTEL_RS01850 and PSTEL_RS08440 and PSTEL_RS22480 and PSTEL_RS22510

37. maltohexaose transport via ABC system
   H2O [cytosol] + ATP [cytosol] + Maltohexaose [extracellular space] → ADP [cytosol] + Phosphate [cytosol] + H+ [cytosol] + Maltohexaose [cytosol]
   Genes: (PSTEL_RS19465 and PSTEL_RS08950) or (PSTEL_RS08955 and PSTEL_RS19460) or (PSTEL_RS17090 and PSTEL_RS22630 and PSTEL_RS08945 and PSTEL_RS19470 and PSTEL_RS08300 and PSTEL_RS23440)

38. nonpolar-amino-acid-transporting ATPase, EC 3.6.3.22
   H2O [cytosol] + ATP [cytosol] + L-Isoleucine [extracellular space] → ADP [cytosol] + Phosphate [cytosol] + H+ [cytosol] + L-Isoleucine [cytosol]
   Genes: PSTEL_RS06485 or PSTEL_RS06490 or PSTEL_RS06475 or PSTEL_RS06480 or PSTEL_RS06470

39. methanesulfonate transport via ABC system
   H2O [cytosol] + ATP [cytosol] + methanesulfonate [extracellular space] → ADP [cytosol] + Phosphate [cytosol] + H+ [cytosol] + methanesulfonate [cytosol]
   Genes: PSTEL_RS16370 and PSTEL_RS22505 and PSTEL_RS15280 and PSTEL_RS15275 and PSTEL_RS06360 and PSTEL_RS08445 and PSTEL_RS16365 and PSTEL_RS22500 and PSTEL_RS22480 and PSTEL_RS01850 and PSTEL_RS08440 and PSTEL_RS22510

40. ATP phosphohydrolase (polar-amino-acid-importing), EC 3.6.3.21, 7.4.2.1
   H2O [cytosol] + ATP [cytosol] + L-Glutamine [extracellular space] → ADP [cytosol] + Phosphate [cytosol] + L-Glutamine [cytosol] + H+ [cytosol]
   Genes: PSTEL_RS03900

41. nonpolar-amino-acid-transporting ATPase, EC 3.6.3.22
   H2O [cytosol] + ATP [cytosol] + L-Valine [extracellular space] → ADP [cytosol] + Phosphate [cytosol] + H+ [cytosol] + L-Valine [cytosol]
   Genes: PSTEL_RS06485 or PSTEL_RS06490 or PSTEL_RS06475 or PSTEL_RS06480 or PSTEL_RS06470

42. D-Glucose-ABC transport, EC 7.5.2.-
   H2O [cytosol] + ATP [cytosol] + D-Glucose [extracellular space] → ADP [cytosol] + Phosphate [cytosol] + D-Glucose [cytosol] + H+ [cytosol]
   Genes: (PSTEL_RS07985 and PSTEL_RS20680 and PSTEL_RS20690 and PSTEL_RS05925 and PSTEL_RS03095 and PSTEL_RS25395 and PSTEL_RS23855 and PSTEL_RS20685 and PSTEL_RS12390 and PSTEL_RS08270 and PSTEL_RS22670 and PSTEL_RS05920 and PSTEL_RS05915 and PSTEL_RS22665 and PSTEL_RS22675 and PSTEL_RS23860 and PSTEL_RS25400) or PSTEL_RS01065

Subsystem: Transport, Inner Membrane